One subsystem of Path2Models BMID000000142241, a genome-scale metabolic model of Leptospirillum ferriphilum (strain ML-04): 15 reactions and 8 genes.
The model assigns no subsystems; reactions are grouped by the KEGG pathway of their KEGG reaction, so a group may be only a fragment of its pathway. Arrows are two-way because the pipeline did not curate directions.

reaction | equation | compartment | EC | gene rule | PMID
7,8-dihydropteroate:L-glutamate ligase (ADP-forming) | H(+) + dihydrofolate(2-) + ADP + phosphate <=> ATP + L-glutamate + 7,8-dihydropteroate | intracellular | 6.3.2.12, 6.3.2.17 | LFML04_1939 | -
2-amino-4-hydroxy-6-hydroxymethyl-7,8-dihydropteridine-diphosphate:4-aminobenzoate 2-amino-4-hydroxydihydropteridine-6-methenyltransferase | 2-Amino-4-hydroxy-6-hydroxymethyl-7,8-dihydropteridine diphosphate + 4-aminobenzoate <=> diphosphate(3-) + 7,8-dihydropteroate | intracellular | 2.5.1.15 | LFML04_1991 | -
2-amino-4-hydroxy-6-hydroxymethyl-7,8-dihydropteridine:4-aminobenzoate 2-amino-4-hydroxydihydropteridine-6-methenyltransferase | H2O + 7,8-dihydropteroate <=> 4-aminobenzoate + 2-amino-6-(hydroxymethyl)-7,8-dihydropteridin-4-ol | intracellular | 2.5.1.15 | LFML04_1991 | -
2-amino-4-hydroxy-6-(D-erythro-1,2,3-trihydroxypropyl)-7,8-dihydropteridine glycolaldehyde-lyase | 7,8-dihydroneopterin <=> glycolaldehyde + 2-amino-6-(hydroxymethyl)-7,8-dihydropteridin-4-ol | intracellular | 4.1.2.25 | LFML04_2361 | -
Tetrahydrofolyl-[Glu](n):L-glutamate gamma-ligase (ADP-forming) | Tetrahydrofolyl-[Glu](n) + ATP + L-glutamate <=> Tetrahydrofolyl-[Glu](n) + ADP + phosphate | intracellular | 6.3.2.17 | LFML04_1939 | -
Tetrahydrofolate:L-glutamate gamma-ligase (ADP-forming) | ATP + (6S)-5,6,7,8-tetrahydrofolate + L-glutamate <=> a tetrahydrofolate-glutamate + ADP + phosphate | intracellular | 6.3.2.17 | LFML04_1939 | -
GTP 8,9-hydrolase | H(+) + H2O + GTP <=> Formamidopyrimidine nucleoside triphosphate | intracellular | 3.5.4.16 | LFML04_1468 | -
formamidopyrimidine nucleoside triphosphate amidohydrolase | H2O + Formamidopyrimidine nucleoside triphosphate <=> 2 H(+) + formate + triaminopyrimidine triphosphate | intracellular | 3.5.4.16 | LFML04_1468 | -
2,5-Diaminopyrimidine nucleoside triphosphate mutase | H(+) + triaminopyrimidine triphosphate <=> 2,5-Diamino-6-(5'-triphosphoryl-3',4'-trihydroxy-2'-oxopentyl)- amino-4-oxopyrimidine | intracellular | 3.5.4.16 | LFML04_1468 | -
2-Amino-4-hydroxy-6-(erythro-1,2,3-trihydroxypropyl) dihydropteridine triphosphate hydrolase | H(+) + H2O + 7,8-dihydroneopterin 3'-triphosphate(4-) <=> 2,5-Diamino-6-(5'-triphosphoryl-3',4'-trihydroxy-2'-oxopentyl)- amino-4-oxopyrimidine | intracellular | 3.5.4.16 | LFML04_1468 | -
7-carboxy-7-carbaguanine:ammonia ligase (ADP-forming) | H(+) + H2O + 7-cyano-7-deazaguanine + ADP + phosphate <=> NH4(+) + ATP + 7-carboxy-7-deazaguanine | intracellular | 6.3.4.20 | LFML04_0008 | -
6-carboxy-5,6,7,8-tetrahydropterin ammonia-lyase | H(+) + 6-carboxy-5,6,7,8-tetrahydropterin <=> NH4(+) + 7-carboxy-7-deazaguanine | intracellular | 4.3.99.3 | LFML04_0007 | -
7-aminomethyl-7-carbaguanine:NADP+ oxidoreductase | 3 H(+) + 7-cyano-7-deazaguanine + 2 NADPH <=> 7-ammoniomethyl-7-deazaguanine + 2 NADP(+) | intracellular | 1.7.1.13 | LFML04_1149 | -
2-amino-4-hydroxy-6-(erythro-1,2,3-trihydroxypropyl) dihydropteridine triphosphate lyase | H(+) + triphosphate(4-) + 6-pyruvoyl-5,6,7,8-tetrahydropterin <=> H(+) + 7,8-dihydroneopterin 3'-triphosphate(4-) | intracellular | 4.2.3.12 | LFML04_0117 | -
7,8-dihydroneopterin 3'-triphosphate acetaldehyde-lyase (6-carboxy-5,6,7,8-tetrahydropterin and triphosphate-forming) | H(+) + H2O + 7,8-dihydroneopterin 3'-triphosphate(4-) <=> 2 H(+) + 6-carboxy-5,6,7,8-tetrahydropterin + triphosphate(4-) + acetaldehyde | intracellular | 4.1.2.50 | LFML04_0117 | -

Genes: LFML04_1939, LFML04_1991, LFML04_2361, LFML04_1468, LFML04_0117, LFML04_0007, LFML04_0008, LFML04_1149

Subsystem: Folate biosynthesis